Pathway: Biosynthesis of unsaturated fatty acids - Chryseobacterium sp. 3008163
KEGG pathway chrs01040
Organism: Chryseobacterium sp. 3008163 (Prokaryotes > Bacteria > Bacteroidota > Chryseobacterium)
Genes are placed on KEGG's reference pathway by orthology. The organism may not use every step.
Only part of this genome's gene assignments is listed here.
Class: Metabolism > Lipid metabolism

Reactions:
  Palmitoyl-CoA => Hexadecanoic acid. Palmitoyl-CoA + H2O <=> CoA + Hexadecanoic acid (R01274, EC 3.1.2.2, 3.1.2.-). Catalysed by acyl-CoA thioesterase I: EAG08_18165.
  Octadecanoyl-[acyl-carrier protein] => Oleoyl-[acyl-carrier protein]. Octadecanoyl-[acyl-carrier protein] + 2 Reduced ferredoxin + Oxygen + 2 H+ <=> Oleoyl-[acyl-carrier protein] + 2 Oxidized ferredoxin + 2 H2O (R03370, EC 1.14.19.2). Catalysed by acyl-[acyl-carrier protein] desaturase: EAG08_20750.
